Fatty acid elongation in Actinomyces naeslundii
Subsystem of 1655.52 (emmamglass/PATHGENN), a genome-scale metabolic model of Actinomyces naeslundii. It holds 7 reactions and 1 gene.
The model file names no subsystems; reactions are grouped by the subsystem or pathway that their identifiers have in BiGG, VMH, KEGG or MetaCyc, so a group may be only a fragment of its pathway.
Gene identifiers with a prefix, such as dex:HWD60_13890, appear to be sequence matches in KEGG and can belong to other species.

- (S)-Hydroxyoctanoyl-CoA <=> (2E)-Octenoyl-CoA + H2O in the cytosol. Enoyl-Coa Hydratase (C8:0) (EC 4.2.1.17, 4.2.1.74), encoded by dex:HWD60_13890.
- (S)-Hydroxyhexanoyl-CoA <=> (2E)-Hexenoyl-CoA + H2O in the cytosol. Enoyl-Coa Hydratase (C6:0) (EC 4.2.1.-, 4.2.1.17, 4.2.1.74), encoded by dex:HWD60_13890.
- (S)-3-Hydroxytetradecanoyl-CoA <=> (2E)-Tetradecenoyl-CoA + H2O in the cytosol. Enoyl-Coa Hydratase (C14:0) (EC 4.2.1.17, 4.2.1.74), encoded by dex:HWD60_13890.
- (S)-3-Hydroxydodecanoyl-CoA <=> (2E)-Dodecenoyl-CoA + H2O in the cytosol. Enoyl-Coa Hydratase (C12:0) (EC 4.2.1.17, 4.2.1.74), encoded by dex:HWD60_13890.
- (S)-Hydroxydecanoyl-CoA <=> (2E)-Decenoyl-CoA + H2O in the cytosol. Enoyl-Coa Hydratase (C10:0) (EC 4.2.1.17, 4.2.1.74), encoded by dex:HWD60_13890.
- (S)-3-Hydroxyacyl-CoA <=> trans-2-Enoyl-CoA + H2O in the cytosol. (3S)-3-Hydroxyacyl-CoA hydro-lyase (EC 4.2.1.-, 4.2.1.134, 4.2.1.17), encoded by dex:HWD60_13890.
- (S)-3-Hydroxyhexadecanoyl-CoA <=> (2E)-Hexadecenoyl-CoA + H2O in the cytosol. Enoyl-Coa Hydratase (C16:0) (EC 4.2.1.17, 4.2.1.74), encoded by dex:HWD60_13890.